One subsystem of AGORA2 Staphylococcus aureus subsp aureus Mu50 omega, a genome-scale metabolic model of Staphylococcus aureus subsp aureus Mu50 omega, version 2.01: 22 reactions and 23 genes.

reaction | equation | compartment | EC | gene rule | PMID
aspartate kinase, irreversible | L-aspartate + ATP → 4-Phospho-L-aspartate + ADP | cytosol | - | 585891.3.1362.peg or 585891.3.1429.peg | -
aspartate-semialdehyde dehydrogenase | L-Aspartate 4-semialdehyde + NADP+ + phosphate ⇌ 4-Phospho-L-aspartate + H+ + NADPH | cytosol | 1.2.1.11 | 585891.3.1430_2.peg | -
choline dehydrogenase | Choline + NAD+ → betaine aldehyde + H+ + NADH | cytosol | 1.1.1.-, 1.1.1.1 | C59_RS14310 | -
betaine-aldehyde dehydrogenase | betaine aldehyde + H2O + NAD+ → glycine betaine + 2 H+ + NADH | cytosol | 1.2.1.8 | C59_RS14315 | -
betaine-aldehyde dehydrogenase | betaine aldehyde + H2O + NADP+ → glycine betaine + 2 H+ + NADPH | cytosol | 1.2.1.8 | C59_RS14315 | -
glycerate dehydrogenase | H+ + 3-hydroxypyruvate + NADH ⇌ D-glycerate + NAD+ | cytosol | 1.1.1.29 | C59_RS04985 or C59_RS12645 | -
Glycerate dehydrogenase (NADP) | H+ + 3-hydroxypyruvate + NADPH ⇌ D-glycerate + NADP+ | cytosol | 1.1.1.79, 1.1.1.81 | C59_RS12645 or C59_RS04985 | -
homoserine dehydrogenase (NADH) | L-homoserine + NAD+ ⇌ L-Aspartate 4-semialdehyde + H+ + NADH | cytosol | 1.1.1.3 | 585891.3.1363.peg | -
homoserine dehydrogenase (NADPH) | L-homoserine + NADP+ ⇌ L-Aspartate 4-semialdehyde + H+ + NADPH | cytosol | 1.1.1.3 | 585891.3.1363.peg | -
homoserine kinase | ATP + L-homoserine → ADP + H+ + O-phosphonato-L-homoserine(2-) | cytosol | 2.7.1.39 | 585891.3.1365_6.peg | -
Threonine Synthase | H2O + O-phosphonato-L-homoserine(2-) → phosphate + L-threonine | cytosol | 4.2.3.1 | 585891.3.1364.peg | -
Threonine aldolase | L-threonine → Acetaldehyde + Glycine | cytosol | - | 585891.3.1350.peg | -
glycine-cleavage complex | Glycine + H+ + Lipoylprotein → S-Aminomethyldihydrolipoylprotein + CO2 | cytosol | 1.4.4.2 | C59_RS08255 or C59_RS08260 | -
glycine cleavage complex | S-Aminomethyldihydrolipoylprotein + 5,6,7,8-Tetrahydrofolate → Dihydrolipolprotein + 5,10-Methylenetetrahydrofolate + Ammonium | cytosol | 2.1.2.10 | C59_RS08265 and C59_RS04450 | -
glycine-cleavage complex | Dihydrolipolprotein + NAD+ → H+ + Lipoylprotein + NADH | cytosol | 1.8.1.4 | (unknown gene and C59_RS04450) or (C59_RS04450 and C59_RS08260 and C59_RS08255) | -
Glycine Hydroxymethyltransferase, Reversible | L-serine + 5,6,7,8-Tetrahydrofolate ⇌ Glycine + H2O + 5,10-Methylenetetrahydrofolate | cytosol | 2.1.2.1 | 585891.3.2184.peg | -
glycine C-acetyltransferase irreversible | Acetyl-CoA + Glycine → L-2-amino-3-oxobutanoic acid + CoA | cytosol | - | 585891.3.555_4.peg | -
L-threonine dehydrogenase | NAD+ + L-threonine → L-2-amino-3-oxobutanoic acid + H+ + NADH | cytosol | 1.1.1.103 | 585891.3.558.peg | -
L-Threonine Deaminase | L-threonine → 2-Oxobutanoate + Ammonium | cytosol | 4.3.1.19 | 585891.3.1478_2.peg or 585891.3.2132_3.peg | -
3-Phospho-D-glycerateNAD+ 2-oxidoreductase | 3-Phospho-D-glycerate + NAD+ ⇌ 3-phosphonatooxypyruvate(3-) + H+ + NADH | cytosol | 1.1.1.95 | C59_RS09255 | -
Phosphoserine Transaminase | 3-phosphonatooxypyruvate(3-) + L-glutamate → 2-Oxoglutarate + O-Phospho-L-serine | cytosol | 2.6.1.52 | 585891.3.1775_3.peg | -
Phosphoserine Phosphatase (L-Serine) | H2O + O-Phospho-L-serine → phosphate + L-serine | cytosol | 3.1.3.3 | 585891.3.1777_4.peg | -

Genes: 585891.3.1430_2.peg, 585891.3.1362.peg, 585891.3.1429.peg, C59_RS14315, C59_RS14310, C59_RS08255, C59_RS08260, C59_RS08265, C59_RS04450, 585891.3.2184.peg, 585891.3.555_4.peg, C59_RS04985, C59_RS12645, 585891.3.1363.peg, 585891.3.1365_6.peg, C59_RS09255, 585891.3.1775_3.peg, 585891.3.1777_4.peg, 585891.3.1350.peg, 585891.3.558.peg, 585891.3.1478_2.peg, 585891.3.2132_3.peg, 585891.3.1364.peg

Subsystem: Glycine, serine, alanine, and threonine metabolism